One subsystem of KBase model GCF_000008205.1, a genome-scale metabolic model of Mesomycoplasma hyopneumoniae J: 9 reactions.
The model file names no subsystems; reactions are grouped by the subsystem or pathway that their identifiers have in BiGG, VMH, KEGG or MetaCyc, so a group may be only a fragment of its pathway.

- 2 NADPH + 2 H+ + HMG-CoA => 2 NADP + CoA + Mevalonic acid in the cytosol. (R)-Mevalonate:NADP+ oxidoreductase (CoA acylating) (EC 1.1.1.34), no gene assigned.
- ATP + Mevalonic acid => ADP + H+ + 5-phosphomevalonate in the cytosol. ATP:(R)-mevalonate 5-phosphotransferase (EC 2.7.1.36), no gene assigned.
- ATP + H+ + 5-phosphomevalonate => ADP + 5-diphosphomevalonate in the cytosol. ATP:(R)-5-phosphomevalonate phosphotransferase (EC 2.7.4.2), no gene assigned.
- ATP + 5-diphosphomevalonate => ADP + Phosphate + CO2 + Isopentenyldiphosphate in the cytosol. ATP:(R)-5-diphosphomevalonate carboxy-lyase (adding ATP; isopentenyl-diphosphate-forming) (EC 4.1.1.33), no gene assigned.
- Isopentenyldiphosphate => DMAPP in the cytosol. Isopentenyl-diphosphate delta3-delta2-isomerase (EC 5.3.3.2), no gene assigned.
- Isopentenyldiphosphate + DMAPP => PPi + H+ + Geranyldiphosphate in the cytosol. Dimethylallyl-diphosphate:isopentenyl-diphosphate (EC 2.5.1.1), no gene assigned.
- Isopentenyldiphosphate + Geranyldiphosphate => PPi + H+ + Farnesyldiphosphate in the cytosol. Geranyl-diphosphate:isopentenyl-diphosphate geranyltrans-transferase (EC 2.5.1.10), no gene assigned.
- 8 Isopentenyldiphosphate + Farnesyldiphosphate => 8 PPi + 8 H+ + Bactoprenyl diphosphate in the cytosol. Undecaprenyl diphosphate synthase (EC 2.5.1.31), no gene assigned.
- 3 Isopentenyldiphosphate + Farnesyldiphosphate => 3 PPi + 3 H+ + all-trans-Hexaprenyl diphosphate in the cytosol. (2E,6E)-farnesyl-diphosphate:isopentenyl-diphosphate farnesyltranstransferase (adding 3 isopentenyl units) (EC 2.5.1.83), no gene assigned.

Subsystem: Terpenoid backbone biosynthesis